allOutput (diCenzo-GC/S_meliloti_pSymA_swapping): Pentose and glucuronate interconversions
Organism: an organism or community that the file does not name
16 reactions and 23 genes.
The model file names no subsystems; reactions are grouped by the subsystem or pathway that their identifiers have in BiGG, VMH, KEGG or MetaCyc, so a group may be only a fragment of its pathway.

1. ATP:L-ribulose 5-phosphotransferase, EC 2.7.1.16
   ATP + L-Ribulose <-> ADP + L-ribulose-5-phosphate  (cytosol)
   Genes: Annotated_BL225C.CDS.12257

2. D-arabinitol:NAD 4-oxidoreductase, EC 1.1.1.11
   NAD + D-Lyxitol <-> NADH + H+ + D-Lyxulose  (cytosol)
   Genes: Annotated_BL225C.CDS.9398

3. D-Xylose ketol-isomerase, EC 5.3.1.5
   Xylose <-> D-Lyxulose  (cytosol)
   Genes: Annotated_BL225C.CDS.9856

4. ATP:D-xylulose 5-phosphotransferase, EC 2.7.1.17
   ATP + D-Lyxulose <-> ADP + D-Xylulose5-phosphate  (cytosol)
   Genes: Annotated_BL225C.CDS.9857 or Annotated_BL225C.CDS.9521

5. Xylitol:NAD+ 2-oxidoreductase (D-xylulose-forming), EC 1.1.1.9
   NAD + Xylitol <-> NADH + H+ + D-Lyxulose  (cytosol)
   Genes: Annotated_BL225C.CDS.9485

6. 2,5-dioxopentanoate:NADP+ 5-oxidoreductase, EC 1.2.1.26, 1.2.1.3
   NADP + H2O + 2,5-Dioxopentanoate -> NADPH + 2 H+ + 2-Oxoglutarate  (cytosol)
   Genes: Annotated_BL225C.CDS.13119 or Annotated_BL225C.CDS.12216

7. UTP:alpha-D-glucose-1-phosphate uridylyltransferase, EC 2.7.7.9
   UTP + Glucose-1-phosphate <-> PPi + UDP-glucose  (cytosol)
   Genes: Annotated_BL225C.CDS.9771 or Annotated_BL225C.CDS.12315

8. UDPglucose:NAD+ oxidoreductase, EC 1.1.1.22
   2 NAD + H2O + UDP-glucose <-> 2 NADH + 3 H+ + UDPglucuronate  (cytosol)
   Genes: Annotated_BL225C.CDS.12748 or Annotated_BL225C.CDS.12630 or Annotated_BL225C.CDS.7847

9. D-Glucuronate ketol-isomerase, EC 5.3.1.12
   Glucuronate <-> D-Fructuronate  (cytosol)
   Genes: Annotated_BL225C.CDS.12465

10. D-Mannonate:NAD+ 5-oxidoreductase, EC 1.1.1.57
   NAD + D-Mannonate <-> NADH + H+ + D-Fructuronate  (cytosol)
   Genes: Annotated_BL225C.CDS.13493

11. ATP:D-ribulose 5-phosphotransferase, EC 2.7.1.16, 2.7.1.47
   ATP + D-Ribulose <-> ADP + D-Ribulose5-phosphate  (cytosol)
   Genes: Annotated_BL225C.CDS.9395 or Annotated_BL225C.CDS.12257 or Annotated_BL225C.CDS.9186

12. D-Altronate hydro-lyase, EC 4.2.1.7
   D-Altronate -> H2O + 2-keto-3-deoxygluconate  (cytosol)
   Genes: Annotated_BL225C.CDS.10259

13. ATP:L-rhamnulose 1-phosphotransferase, EC 2.7.1.5
   ATP + L-Lyxulose <-> ADP + L-Xylulose 1-phosphate  (cytosol)
   Genes: Annotated_BL225C.CDS.12909

14. D-Galacturonate ketol-isomerase, EC 5.3.1.12
   D-Galacturonate <-> D-Tagaturonate  (cytosol)
   Genes: Annotated_BL225C.CDS.12465

15. D-Xylonate hydro-lyase, EC 4.2.1.82
   D-Xylonate -> H2O + 2-Dehydro-3-deoxy-D-xylonate  (cytosol)
   Genes: Annotated_BL225C.CDS.11065

16. D-mannonate hydro-lyase, EC 4.2.1.8
   D-Mannonate -> H2O + 2-keto-3-deoxygluconate  (cytosol)
   Genes: Annotated_BL225C.CDS.12945 or (Annotated_BL225C.CDS.11420 or Annotated_BL225C.CDS.10806)